One subsystem of Path2Models BMID000000141024, a genome-scale metabolic model of Streptococcus pneumoniae (strain Taiwan19F-14): 1 reaction and 1 gene.
The model assigns no subsystems; reactions are grouped by the KEGG pathway of their KEGG reaction, so a group may be only a fragment of its pathway. Arrows are two-way because the pipeline did not curate directions.

reaction | equation | compartment | EC | gene rule | PMID
(S)-Hydroxydecanoyl-CoA hydro-lyase | H2O + trans-dec-2-enoyl-CoA ⇌ (S)-3-hydroxydecanoyl-CoA | intracellular | 4.2.1.17, 4.2.1.74 | MetaCyc_GI07_448_MONOMER | -

Subsystem: Fatty acid elongation